One subsystem of Lactobacillus kunkeei strain LAce (Tjmoutinho/Lactobacillus), a genome-scale metabolic model of Apilactobacillus kunkeei: 7 reactions and 4 genes.
The model file names no subsystems; reactions are grouped by the subsystem or pathway that their identifiers have in BiGG, VMH, KEGG or MetaCyc, so a group may be only a fragment of its pathway.

- H2O + NAD + D-Erythrose4-phosphate => NADH + 2 H+ + 4-Phosphoerythronate in the cytosol. D-erythrose 4-phosphate:NAD+ oxidoreductase (EC 1.2.1.72), encoded by 148814_._20_._peg_._416.
- ATP + Pyridoxal <=> ADP + Pyridoxal phosphate + H+ in the cytosol. ATP:pyridoxal 5'-phosphotransferase (EC 2.7.1.35), encoded by 148814_._20_._peg_._1275.
- H2O + 4-(Phosphonooxy)-threonine => Phosphate + 4-Hydroxy-L-threonine in the cytosol. O-Phospho-4-hydroxy-L-threonine phospho-lyase (adding water) (EC 4.2.3.1), encoded by 148814_._20_._peg_._1274.
- ATP + Pyridoxol <=> ADP + H+ + Pyridoxine phosphate in the cytosol. ATP:pyridoxine 5'-phosphotransferase (EC 2.7.1.-, 2.7.1.35), encoded by 148814_._20_._peg_._1275.
- ATP + PM <=> ADP + H+ + Pyridoxamine phosphate in the cytosol. ATP:pyridoxal 5'-phosphotransferase (EC 2.7.1.35), encoded by 148814_._20_._peg_._1275.
- 2-Oxoglutarate + 4-(Phosphonooxy)-threonine <=> L-Glutamate + 2-Oxo-3-hydroxy-4-phosphobutanoate in the cytosol. O-Phospho-4-hydroxy-L-threonine:2-oxoglutarate aminotransferase (EC 2.6.1.52), encoded by 148814_._20_._peg_._457.
- L-Glutamine + Glyceraldehyde3-phosphate + D-Ribulose5-phosphate => 3 H2O + Phosphate + Pyridoxal phosphate + L-Glutamate + H+ in the cytosol. Pyridoxal 5-phosphate synthase, no gene assigned.

Genes: 148814_._20_._peg_._416, 148814_._20_._peg_._1275, 148814_._20_._peg_._1274, 148814_._20_._peg_._457

Subsystem: Vitamin B6 metabolism